A KEGG organism pathway
Organism: Streptomyces sp. Sge12 (Prokaryotes > Bacteria > Actinomycetota > Streptomyces)
Genes are placed on KEGG's reference pathway by orthology. The organism may not use every step.
Only part of this genome's gene assignments is listed here.

## Reactions
* 3-Sulfino-L-alanine => 3-Sulfinylpyruvate. 3-Sulfino-L-alanine + 2-Oxoglutarate <=> 3-Sulfinylpyruvate + L-Glutamate (R02619, EC 2.6.1.1). Catalysed by aspartate aminotransferase: B6R96_15080.
* Mercaptopyruvate => Pyruvate. Mercaptopyruvate + Thioredoxin <=> Hydrogen sulfide + Pyruvate + Thioredoxin disulfide (R03105, EC 2.8.1.2). Catalysed by thiosulfate/3-mercaptopyruvate sulfurtransferase: B6R96_12085.
* L-Cysteine <=> Mercaptopyruvate. L-Cysteine + 2-Oxoglutarate <=> Mercaptopyruvate + Glutamate (R00896, EC 2.6.1.1). Catalysed by aspartate aminotransferase: B6R96_15080.
* L-Cysteate <=> 3-Sulfopyruvate. L-Cysteate + 2-Oxoglutarate <=> 3-Sulfopyruvate + L-Glutamate (R02433, EC 2.6.1.1). Catalysed by aspartate aminotransferase: B6R96_15080.

Name of this pathway: Cysteine and methionine metabolism - Streptomyces sp. Sge12
KEGG pathway stsg00270
Class: Metabolism > Amino acid metabolism

Cysteine and methionine are sulfur-containing amino acids. Cysteine is synthesized from serine through different pathways in different organism groups. In bacteria and plants, cysteine is converted from serine (via acetylserine) by transfer of hydrogen sulfide. In animals, methionine-derived homocysteine is used as sulfur source and its condensation product with serine (cystathionine) is converted to cysteine. Cysteine is metabolized to pyruvate in multiple routes. Methionine is an essential amino acid, which animals cannot synthesize. In bacteria and plants, methionine is synthesized from aspartate. S-Adenosylmethionine (SAM), synthesized from methionine and ATP, is a methyl group donor in many important transfer reactions including DNA methylation for regulation of gene expression. SAM may also be used to regenerate methionine in the methionine salvage pathway.
